Cell Envelope Biosynthesis in an organism or community that the file does not name
Subsystem of SRR9222124.asm1 (Gibbons-Lab/2021_microbiome_course_data), a genome-scale metabolic model of an organism or community that the file does not name. It holds 35 reactions and 30 genes.
The model file names no subsystems; reactions are grouped by the subsystem or pathway that their identifiers have in BiGG, VMH, KEGG or MetaCyc, so a group may be only a fragment of its pathway.

reaction | equation | compartment | EC | gene rule | PMID
3HAD80: 3-hydroxyacyl-[acyl-carrier-protein] dehydratase (n-C8:0) | (R)-3-Hydroxyoctanoyl-[acyl-carrier protein] => H2O + Trans-Oct-2-enoyl-[acyl-carrier protein] | cytosol | 2.3.1.-, 2.3.1.85, 2.3.1.86, 4.2.1.58, 4.2.1.59, 4.2.1.61 | k79_89_228 | -
EAR80x: Enoyl-[acyl-carrier-protein] reductase (NADH) (n-C8:0) | H+ + NADH + Trans-Oct-2-enoyl-[acyl-carrier protein] => NAD+ + Octanoyl-ACP (n-C8:0ACP) | cytosol | 2.3.1.- | k79_89_224 or k79_98_3 | -
FA80ACPHi: Fatty-acyl-ACP hydrolase | H2O + Octanoyl-ACP (n-C8:0ACP) => Acyl carrier protein + H+ + Octanoate (n-C8:0) | cytosol | 3.1.2.21 | - | -
AACPS2: Acyl-[acyl-carrier-protein] synthetase  (n-C14:1) | Acyl carrier protein + ATP + Tetradecenoate (n-C14:1) => AMP + Diphosphate + Cis-tetradec-7-enoyl-[acyl-carrier protein] (n-C14:1) | cytosol | 6.2.1.20 | k79_89_119 | -
AACPS4: Acyl-[acyl-carrier-protein] synthetase  (n-C16:1) | Acyl carrier protein + ATP + Hexadecenoate (n-C16:1) => AMP + Cis-hexadec-9-enoyl-[acyl-carrier protein] (n-C16:1) + Diphosphate | cytosol | - | k79_89_119 | -
AACPS7: Acyl-[acyl-carrier-protein] synthetase  (n-C12:0) | Acyl carrier protein + ATP + Dodecanoate (n-C12:0) => AMP + Dodecanoyl-ACP (n-C12:0ACP) + Diphosphate | cytosol | 6.2.1. | k79_89_119 | -
AACPS9: Acyl-[acyl-carrier-protein] synthetase  (n-C8:0) | Acyl carrier protein + ATP + Octanoate (n-C8:0) => AMP + Octanoyl-ACP (n-C8:0ACP) + Diphosphate | cytosol | 6.2.1. | k79_89_119 | -
EAR80y: Enoyl-[acyl-carrier-protein] reductase (NADPH) (n-C8:0) | H+ + NADPH + Trans-Oct-2-enoyl-[acyl-carrier protein] => NADP+ + Octanoyl-ACP (n-C8:0ACP) | cytosol | 2.3.1.86 | k79_98_3 | -
ALAALAr: D-alanine-D-alanine ligase (reversible) | 2 D-Alanine + ATP <=> ADP + D-Alanyl-D-alanine + H+ + Phosphate | cytosol | 6.3.2.4 | k79_89_82 or k79_97_116 | -
UGMDDS: UDP-N-acetylmuramoyl-L-alanyl-D-glutamyl-meso-2,6-diaminopimeloyl-D-alanyl-D-alanine synthetase | D-Alanyl-D-alanine + ATP + UDP-N-acetylmuramoyl-L-alanyl-D-gamma-glutamyl-meso-2,6-diaminopimelate => ADP + H+ + Phosphate + UDP-N-acetylmuramoyl-L-alanyl-D-glutamyl-meso-2,6-diaminopimeloyl-D-alanyl-D-alanine | cytosol | 6.3.2.10 | k79_103_18 or k79_66_44 or k79_89_80 | -
PAPPT3: Phospho-N-acetylmuramoyl-pentapeptide-transferase (meso-2,6-diaminopimelate) | Undecaprenyl phosphate + UDP-N-acetylmuramoyl-L-alanyl-D-glutamyl-meso-2,6-diaminopimeloyl-D-alanyl-D-alanine => Undecaprenyl-diphospho-N-acetylmuramoyl-L-alanyl-D-glutamyl-meso-2,6-diaminopimeloyl-D-alanyl-D-alanine + UMP | cytosol | 2.7.8.13 | k79_2_33 | -
UAGPT3: UDP-N-acetylglucosamine-N-acetylmuramyl-(pentapeptide)pyrophosphoryl-undecaprenol N-acetylglucosamine transferase | UDP-N-acetyl-D-glucosamine + Undecaprenyl-diphospho-N-acetylmuramoyl-L-alanyl-D-glutamyl-meso-2,6-diaminopimeloyl-D-alanyl-D-alanine => H+ + Undecaprenyl-diphospho-N-acetylmuramoyl-(N-acetylglucosamine)-L-ala-D-glu-meso-2,6-diaminopimeloyl-D-ala-D-ala + UDP | cytosol | 2.4.1.227 | k79_118_10 or k79_2_36 | -
FACOAE120: Fatty-acid-CoA thioesterase (dodecanoate) | Dodecanoyl-CoA (n-C12:0CoA) + H2O => CoA + Dodecanoate (n-C12:0) + H+ | cytosol | 3.1.2.2 | - | -
FACOAE140: Fatty-acid-CoA thioesterase (tetradecanoate) | H2O + Tetradecanoyl-CoA (n-C14:0CoA) => CoA + H+ + Tetradecanoate (n-C14:0) | cytosol | 3.1.2.2 | - | -
FACOAE160: Fatty-acid-CoA thioesterase (hexadecanoate) | H2O + Palmitoyl-CoA (n-C16:0CoA) => CoA + H+ + Hexadecanoate (n-C16:0) | cytosol | 3.1.2.2, 3.1.2.22 | - | -
FACOAE181: Fatty-acid-CoA thioesterase (octadecenoate) | H2O + Octadecenoyl-CoA (n-C18:1CoA) => CoA + H+ + Octadecenoate (n-C18:1) | cytosol | - | - | -
FACOAL141t2pp: Fatty-acid-CoA ligase (tetradecenoate transport via vectoral Co-A coupling) | ATP [cytosol] + CoA [cytosol] + H+ [periplasm] + Tetradecenoate (n-C14:1) [periplasm] => AMP [cytosol] + H+ [cytosol] + Diphosphate [cytosol] + Tetradecenoyl-CoA (n-C14:1CoA) [cytosol] | several | - | - | -
FACOAE141: Fatty-acid-CoA thioesterase (tetradecenoate) | H2O + Tetradecenoyl-CoA (n-C14:1CoA) => CoA + H+ + Tetradecenoate (n-C14:1) | cytosol | - | - | -
FACOAL161t2pp: Fatty-acid-CoA ligase (hexadecenoate transport via vectoral Co-A coupling) | ATP [cytosol] + CoA [cytosol] + H+ [periplasm] + Hexadecenoate (n-C16:1) [periplasm] => AMP [cytosol] + H+ [cytosol] + Hexadecenoyl-CoA (n-C16:1CoA) [cytosol] + Diphosphate [cytosol] | several | - | - | -
FACOAE161: Fatty-acid-CoA thioesterase (hexadecenoate) | H2O + Hexadecenoyl-CoA (n-C16:1CoA) => CoA + H+ + Hexadecenoate (n-C16:1) | cytosol | - | - | -
G1PACT: Glucosamine-1-phosphate N-acetyltransferase | Acetyl-CoA + D-Glucosamine 1-phosphate => N-Acetyl-D-glucosamine 1-phosphate + CoA + H+ | cytosol | 2.3.1.157, 2.3.1.4 | k79_87_18 | -
UAGDP: UDP-N-acetylglucosamine diphosphorylase | N-Acetyl-D-glucosamine 1-phosphate + H+ + UTP => Diphosphate + UDP-N-acetyl-D-glucosamine | cytosol | 2.7.7.23 | k79_87_18 | -
UAGCVT: UDP-N-acetylglucosamine 1-carboxyvinyltransferase | Phosphoenolpyruvate + UDP-N-acetyl-D-glucosamine => Phosphate + UDP-N-acetyl-3-O-(1-carboxyvinyl)-D-glucosamine | cytosol | 2.5.1.7 | k79_49_49 | -
UAPGR: UDP-N-acetylenolpyruvoylglucosamine reductase | H+ + NADPH + UDP-N-acetyl-3-O-(1-carboxyvinyl)-D-glucosamine => NADP+ + UDP-N-acetylmuramate | cytosol | 1.3.1.98 | k79_2_37 | -
UAMAS: UDP-N-acetylmuramoyl-L-alanine synthetase | L-Alanine + ATP + UDP-N-acetylmuramate => ADP + H+ + Phosphate + UDP-N-acetylmuramoyl-L-alanine | cytosol | 6.3.2.8 | k79_83_56 | -
UAMAGS: UDP-N-acetylmuramoyl-L-alanyl-D-glutamate synthetase | ATP + D-Glutamate + UDP-N-acetylmuramoyl-L-alanine => ADP + H+ + Phosphate + UDP-N-acetylmuramoyl-L-alanyl-D-glutamate | cytosol | 6.3.2.9 | k79_2_34 | -
UAAGDS: UDP-N-acetylmuramoyl-L-alanyl-D-glutamyl-meso-2,6-diaminopimelate synthetase | Meso-2,6-Diaminoheptanedioate + ATP + UDP-N-acetylmuramoyl-L-alanyl-D-glutamate => ADP + H+ + Phosphate + UDP-N-acetylmuramoyl-L-alanyl-D-gamma-glutamyl-meso-2,6-diaminopimelate | cytosol | 6.3.2.13 | k79_94_1 | -
GALUi: UTP-glucose-1-phosphate uridylyltransferase (irreversible) | D-Glucose 1-phosphate + H+ + UTP => Diphosphate + UDPglucose | cytosol | 2.7.7.64, 2.7.7.9 | k79_120_8 or k79_12_32 or k79_24_23 or (k79_12_32 and k79_24_23) | -
GF6PTA: Glutamine-fructose-6-phosphate transaminase | D-Fructose 6-phosphate + L-Glutamine => D-Glucosamine 6-phosphate + L-Glutamate | cytosol | 2.6.1.16 | k79_87_7 or k79_89_67 | -
PGAMT: Phosphoglucosamine mutase | D-Glucosamine 1-phosphate <=> D-Glucosamine 6-phosphate | cytosol | 5.4.2.10 | k79_4_9 or k79_89_66 | -
GLUR: Glutamate racemase | D-Glutamate <=> L-Glutamate | cytosol | 5.1.1.3 | k79_97_96 | -
UDCPDP: Undecaprenyl-diphosphatase | H2O + Undecaprenyl diphosphate => H+ + Phosphate + Undecaprenyl phosphate | cytosol | - | k79_119_7 or k79_25_1 | -
UDCPDPex: Undecaprenyl-diphosphatase (periplasm) | H2O + Undecaprenyl diphosphate => H+ + Phosphate + Undecaprenyl phosphate | extracellular space | - | k79_119_7 | -
GDPMNP: GDP-mannose phyrophosphatase | GDP-D-mannose + H2O => GMP + 2 H+ + D-Mannose 1-phosphate | cytosol | 3.6.1.-, 3.6.1.21 | - | -
MAN1PT2: Mannose-1-phosphate guanylyltransferase (GDP) | GDP + H+ + D-Mannose 1-phosphate => GDP-D-mannose + Phosphate | cytosol | 2.7.7.22 | k79_120_2 or k79_57_19 | -

Genes: k79_89_228, k79_89_119, k79_89_82, k79_97_116, k79_89_224, k79_98_3, k79_87_18, k79_120_8, k79_12_32, k79_24_23, k79_87_7, k79_89_67, k79_97_96, k79_120_2, k79_57_19, k79_2_33, k79_4_9, k79_89_66, k79_94_1, k79_49_49, k79_118_10, k79_2_36, k79_2_34, k79_83_56, k79_2_37, k79_119_7, k79_25_1, k79_103_18, k79_66_44, k79_89_80